One subsystem of RBC-GEM (z-haiman/RBC-GEM), a genome-scale metabolic model of an organism or community that the file does not name: 10 reactions and 11 genes.

reaction | equation | compartment | EC | gene rule | PMID
Porphobilinogen synthase | 2 5-Amino-4-oxopentanoate → 2 H2O + H+ + Porphobilinogen | cytosol | 4.2.1.24 | ALAD or ALAD | -
Hydroxymethylbilane synthase | H2O + 4 Porphobilinogen → Hydroxymethylbilane + 4 Ammonium | cytosol | 2.5.1.61, 4.3.1.8 | HMBS | -
Uroporphyrinogen-III synthase | Hydroxymethylbilane → H2O + Uroporphyrinogen III | cytosol | 4.2.1.75 | UROS | -
Uroporphyrinogen decarboxylase (uroporphyrinogen III) | 4 H+ + Uroporphyrinogen III → 4 CO2 + Coproporphyrinogen III | cytosol | 4.1.1.37 | UROD | -
Coproporphyrinogen oxidase (O2 required) | Coproporphyrinogen III + 2 H+ + O2 → 2 CO2 + 2 H2O + Protoporphyrinogen IX | cytosol | 1.3.3.3 | CPOX | -
Protoporphyrinogen oxidase (aerobic) | 1.5 O2 + Protoporphyrinogen IX → 3 H2O + Protoporphyrin | cytosol | 1.3.3.4 | - | -
Ferrochelatase | Fe2+ + Protoporphyrin → 2 H+ + Protoheme | cytosol | 4.99.1.1 | FECH or FECH | -
Heme oxygenase 1 | 5 H+ + 3 NADPH + 3 O2 + Protoheme → Biliverdin cytosol + Carbon monoxide + Fe2+ + 3 H2O + 3 NADP+ | cytosol | 1.14.99.3 | HMOX1 or HMOX2 | -
Nad(p)h biliverdin reductase | Biliverdin cytosol + H+ + NADPH → Bilirubin cytosol + NADP+ | cytosol | 1.3.1.24 | BLVRA | -
Bilirubin UDP-glucuronosyltransferase | Bilirubin cytosol + 2 H+ + UDP-D-glucuronate → Bilirubin monoglucuronide + UDP | cytosol | 2.4.1.17 | UGT1A4 or UGT1A1 | -

Genes: CPOX, UGT1A4, UGT1A1, BLVRA, FECH, HMBS, HMOX1, HMOX2, ALAD, UROS, UROD

Subsystem: Porphyrin metabolism